Cardiolipin Biosynthesis CL(20:4(5Z,8Z,11Z,14Z)/22:5(7Z,10Z,13Z,16Z,19Z)/20:5(5Z,8Z,11Z,14Z,17Z)/18:0) (SMP0341800, PW347538)

Organism: Mus musculus
Category: Metabolite Pathway / Metabolic
Propagated by homology from PW256738

Summary
Cardiolipin (CL) is an important component of the inner mitochondrial membrane where it constitutes about 20% of the total lipid composition. It is essential for the optimal function of numerous enzymes that are involved in mitochondrial energy metabolism (Wikipedia). Cardiolipin biosynthesis occurs mainly in the mitochondria, but there also exists an alternative synthesis route for CDP-diacylglycerol that takes place in the endoplasmic reticulum. This second route may supplement this pathway. All membrane-localized enzymes are coloured dark green in the image. First, dihydroxyacetone phosphate (or glycerone phosphate) from glycolysis is used by the cytosolic enzyme glycerol-3-phosphate dehydrogenase [NAD(+)] to synthesize sn-glycerol 3-phosphate. Second, the mitochondrial outer membrane enzyme glycerol-3-phosphate acyltransferase esterifies an acyl-group to the sn-1 position of sn-glycerol 3-phosphate to form 1-acyl-sn-glycerol 3-phosphate (lysophosphatidic acid or LPA). Third, the enzyme 1-acyl-sn-glycerol-3-phosphate acyltransferase converts LPA into phosphatidic acid (PA or 1,2-diacyl-sn-glycerol 3-phosphate) by esterifying an acyl-group to the sn-2 position of the glycerol backbone. PA is then transferred to the inner mitochondrial membrane to continue cardiolipin synthesis. Fourth, magnesium-dependent phosphatidate cytidylyltransferase catalyzes the conversion of PA into CDP-diacylglycerol. Fifth, CDP-diacylglycerol--glycerol-3-phosphate 3-phosphatidyltransferase synthesizes phosphatidylglycerophosphate (PGP). Sixth, phosphatidylglycerophosphatase and protein-tyrosine phosphatase dephosphorylates PGP to form phosphatidylglycerol (PG). Last, cardiolipin synthase catalyzes the synthesis of cardiolipin by transferring a phosphatidyl group from a second CDP-diacylglycerol to PG. It requires a divalent metal cation cofactor.

Proteins
Glycerol-3-phosphate dehydrogenase [NAD(+)], cytoplasmic (Gpd1, P13707); Glycerol-3-phosphate dehydrogenase [NAD(+)], cytoplasmic (Gpd1, Q5DTS5); 1-Acyl-sn-glycerol-3-phosphate acyltransferase epsilon (Agpat5, Q9D1E8); 1-acyl-sn-glycerol-3-phosphate acyltransferase epsilon (Agpat5, Q8CGN6); Phosphatidate cytidylyltransferase 2 (Cds2, Q99L43); Phosphatidate cytidylyltransferase 2 (Cds2, Q6NSU1); CDP-diacylglycerol--glycerol-3-phosphate 3-phosphatidyltransferase, mitochondrial (Pgs1, Q8BHF7); CDP-diacylglycerol--glycerol-3-phosphate 3-phosphatidyltransferase, mitochondrial (Pgs1, Q8R4R7); Phosphatidylglycerophosphatase and protein-tyrosine phosphatase 1 (Ptpmt1, Q66GT5); Phosphatidylglycerophosphatase and protein-tyrosine phosphatase 1 (Ptpmt1, Q9D622); Glycerol-3-phosphate acyltransferase; Cardiolipin synthase

Genes in the diagram
Gpam, Crls1

Metabolites
Arachidonyl-CoA; CDP-DG(20:4(5Z,8Z,11Z,14Z)/22:5(7Z,10Z,13Z,16Z,19Z)); Clupanodonoyl-CoA; Coenzyme A; Cytidine monophosphate; Cytidine triphosphate; Dihydroxyacetone phosphate; Glycerol 3-phosphate; Hydrogen Ion; LysoPA(20:4(5Z,8Z,11Z,14Z)/0:0); NAD; NADH; PA(20:4(5Z,8Z,11Z,14Z)/22:5(7Z,10Z,13Z,16Z,19Z)); PG(16:0/16:0); PGP(20:4(5Z,8Z,11Z,14Z)/22:5(7Z,10Z,13Z,16Z,19Z)); Phosphate; Pyrophosphate; Water

Reactions among these elements
1. Dihydroxyacetone phosphate + NADH => Glycerol 3-phosphate + NAD; enzyme: Glycerol-3-phosphate dehydrogenase [NAD(+)], cytoplasmic (Gpd1)
2. Arachidonyl-CoA + Glycerol 3-phosphate => Coenzyme A + LysoPA(20:4(5Z,8Z,11Z,14Z)/0:0); enzyme: Glycerol-3-phosphate acyltransferase (Gpam)
3. LysoPA(20:4(5Z,8Z,11Z,14Z)/0:0) + Clupanodonoyl-CoA => PA(20:4(5Z,8Z,11Z,14Z)/22:5(7Z,10Z,13Z,16Z,19Z)) + Coenzyme A; enzyme: 1-Acyl-sn-glycerol-3-phosphate acyltransferase epsilon (Agpat5)
4. Cytidine triphosphate + PA(20:4(5Z,8Z,11Z,14Z)/22:5(7Z,10Z,13Z,16Z,19Z)) => Pyrophosphate + CDP-DG(20:4(5Z,8Z,11Z,14Z)/22:5(7Z,10Z,13Z,16Z,19Z)); enzyme: Phosphatidate cytidylyltransferase 2 (Cds2)
5. CDP-DG(20:4(5Z,8Z,11Z,14Z)/22:5(7Z,10Z,13Z,16Z,19Z)) + Glycerol 3-phosphate => PGP(20:4(5Z,8Z,11Z,14Z)/22:5(7Z,10Z,13Z,16Z,19Z)) + Cytidine monophosphate; enzyme: CDP-diacylglycerol--glycerol-3-phosphate 3-phosphatidyltransferase, mitochondrial (Pgs1)

References
PMID 3027100, PMID 3755721, PMID 3015943, PMID 1721057, PMID 16682971, PMID 16141072